Vitamin B12 metabolism in Staphylococcus aureus M1481
Subsystem of AGORA2 Staphylococcus aureus M1481, a genome-scale metabolic model of Staphylococcus aureus M1481, version 2.01. It holds 11 reactions and 3 genes.

reaction | equation | compartment | EC | gene rule | PMID
Cobinamide adenyltransferase | ATP + Cobinamide + H+ <=> Adenosyl cobinamide + triphosphate(5-) | cytosol | 2.5.1.17 | - | -
Adenosyl cobinamide kinase | Adenosyl cobinamide + ATP => Adenosyl cobinamide phosphate + ADP + H+ | cytosol | 2.7.1.156 | - | -
Adenosyl cobinamide phosphate guanyltransferase | Adenosyl cobinamide phosphate + GTP + H+ => Adenosine-GDP-cobinamide + Diphosphate | cytosol | 2.7.1.156 | - | -
Adenosylcobalamin 5-phosphate synthase | Adenosine-GDP-cobinamide + N1-(alpha-D-ribosyl)-5,6-dimethylbenzimidazole => Adenosylcobalamin + GMP + H+ | cytosol | 3.1.3.73 | - | -
cob(I)alamin adenosyltransferase | ATP + Cob(I)alamin + H+ <=> Adenosylcobalamin + triphosphate(5-) | cytosol | 2.5.1.17 | - | -
Oxygen Independent coproporphyrinogen-III oxidase | 2 S-Adenosyl-L-methionine + Coproporphyrinogen III => 2 CO2 + 2 5-Deoxyadenosine + 2 L-methionine + Protoporphyrinogen IX | cytosol | 1.3.99.22 | - | -
alpha-ribazole 5-phosphate phosphatase | N1-(5-Phospho-alpha-D-ribosyl)-5,6-dimethylbenzimidazole + H2O => phosphate + N1-(alpha-D-ribosyl)-5,6-dimethylbenzimidazole | cytosol | 3.1.3.- | - | -
S adenosyl L methionine uroporphyrinogen III C methyltransferase | S-Adenosyl-L-methionine + Uroporphyrinogen III <=> S-Adenosyl-L-homocysteine + H+ + Precorrin 1 | cytosol | - | UEA_RS13450 | -
S adenosyl L methionine precorrin 1 C methyltransferase | S-Adenosyl-L-methionine + Precorrin 1 <=> S-Adenosyl-L-homocysteine + dihydrosirohydrochlorin | cytosol | - | UEA_RS13450 | -
sirohydrochlorin dehydrogenase (NAD) | dihydrosirohydrochlorin + NAD+ => H+ + NADH + sirohydrochlorin | cytosol | 1.3.1.76, 2.1.1.107 | 1158497.3.1867_2.peg or 1158497.3.2084_1.peg | -
sirohydrochlorin ferrochelatase | Fe2+ + sirohydrochlorin => 3 H+ + Siroheme | cytosol | 2.1.1.107, 1.3.1.76, 4.99.1.4 | - | -